De Novo Triacylglycerol Biosynthesis TG(21:0/a-13:0/i-14:0) (SMP0109614, PW110657)

Organism: Bos taurus
Category: Metabolic

Summary:
A triglyceride (TG, triacylglycerol, TAG, or triacylglyceride) is an ester derived from glycerol and three fatty acids. Triglycerides are the main constituents of body fat in humans and other animals, as well as vegetable fat. They are also present in the blood to enable the bidirectional transference of adipose fat and blood glucose from the liver, and are a major component of human skin oils (Wikipedia). De novo biosynthesis of triglycerides is also known as the phosphatidic acid pathway, and it is mainly associated with the liver and adipose tissue. All membrane-localized enzymes are coloured dark green in the image. First, dihydroxyacetone phosphate (or glycerone phosphate) from glycolysis is used by the cytosolic enzyme glycerol-3-phosphate dehydrogenase [NAD(+)] to synthesize sn-glycerol 3-phosphate. Second, the mitochondrial outer membrane enzyme glycerol-3-phosphate acyltransferase esterifies an acyl-group to the sn-1 position of sn-glycerol 3-phosphate to form 1-acyl-sn-glycerol 3-phosphate (lysophosphatidic acid or LPA). The next three steps are localized to the endoplasmic reticulum membrane. The enzyme 1-acyl-sn-glycerol-3-phosphate acyltransferase converts LPA into phosphatidic acid (1,2-diacyl-sn-glycerol 3-phosphate) by esterifying an acyl-group to the sn-2 position of the glycerol backbone. Next, magnesium-dependent phosphatidate phosphatase catalyzes the conversion of phosphatidic acid into diacylglycerol. Last, the enzyme diacylglycerol O-acyltransferase synthesizes triacylglycerol from diacylglycerol and a fatty acyl-CoA.

Reactions and transport:
1. NADH + Dihydroxyacetone phosphate + Hydrogen Ion => NAD + Glycerol 3-phosphate; catalysed by Glycerol-3-phosphate dehydrogenase [NAD(+)], cytoplasmic (GPD1)
2. Heneicosanoyl-CoA + Glycerol 3-phosphate => Coenzyme A + LPA(21:0/0:0); catalysed by Dihydroxyacetone phosphate acyltransferase (GNPAT)
3. Transport: LPA(21:0/0:0) [Mitochondrial Outer Membrane] => LPA(21:0/0:0) [Endoplasmic Reticulum Membrane]
4. Anteisotridecanoyl-CoA + LPA(21:0/0:0) => Coenzyme A + PA(21:0/a-13:0); catalysed by 1-acyl-sn-glycerol-3-phosphate acyltransferase alpha (AGPAT1)
5. Water + PA(21:0/a-13:0) => DG(21:0/a-13:0/0:0) + Phosphate; catalysed by Lipin 1 (LPIN1)
6. DG(21:0/a-13:0/0:0) + Isotetradecanoyl-CoA => Coenzyme A + TG(21:0/a-13:0/i-14:0); catalysed by Diacylglycerol O-acyltransferase 1 (DGAT1)

Linked pathways:
Glycolysis via Dihydroxyacetone phosphate

Proteins:
Glycerol-3-phosphate dehydrogenase [NAD(+)], cytoplasmic (GPD1, Q5EA88); Dihydroxyacetone phosphate acyltransferase (GNPAT, A4IF87); Lipin 1 (LPIN1, E1BPE8); Diacylglycerol O-acyltransferase 1 (DGAT1, Q8MK44); 1-acyl-sn-glycerol-3-phosphate acyltransferase alpha (AGPAT1, Q95JH2)

Metabolites:
Anteisotridecanoyl-CoA; Coenzyme A; DG(21:0/a-13:0/0:0); Dihydroxyacetone phosphate; Glycerol 3-phosphate; Heneicosanoyl-CoA; Hydrogen Ion; Isotetradecanoyl-CoA; LPA(21:0/0:0); NAD; NADH; PA(21:0/a-13:0); Phosphate; TG(21:0/a-13:0/i-14:0); Water